# Cardiolipin Biosynthesis CL(i-12:0/a-15:0/i-22:0/a-25:0) (SMP0050061, PW050969)

Organism: Homo sapiens
Category: Disease

## Description
Cardiolipin (CL) is an important component of the inner mitochondrial membrane where it constitutes about 20% of the total lipid composition. It is essential for the optimal function of numerous enzymes that are involved in mitochondrial energy metabolism. (Wikipedia) Cardiolipin biosynthesis occurs mainly in the mitochondria, but there also exists an alternative synthesis route for CDP-diacylglycerol that takes place in the endoplasmic reticulum. This second route may supplement this pathway. All membrane-localized enzymes are coloured dark green in the image. First, dihydroxyacetone phosphate (or glycerone phosphate) from glycolysis is used by the cytosolic enzyme glycerol-3-phosphate dehydrogenase [NAD(+)] to synthesize sn-glycerol 3-phosphate. Second, the mitochondrial outer membrane enzyme glycerol-3-phosphate acyltransferase esterifies an acyl-group to the sn-1 position of sn-glycerol 3-phosphate to form 1-acyl-sn-glycerol 3-phosphate (lysophosphatidic acid or LPA). Third, the enzyme 1-acyl-sn-glycerol-3-phosphate acyltransferase converts LPA into phosphatidic acid (PA or 1,2-diacyl-sn-glycerol 3-phosphate) by esterifying an acyl-group to the sn-2 position of the glycerol backbone. PA is then transferred to the inner mitochondrial membrane to continue cardiolipin synthesis. Fourth, magnesium-dependent phosphatidate cytidylyltransferase catalyzes the conversion of PA into CDP-diacylglycerol. Fifth, CDP-diacylglycerol--glycerol-3-phosphate 3-phosphatidyltransferase synthesizes phosphatidylglycerophosphate (PGP). Sixth, phosphatidylglycerophosphatase and protein-tyrosine phosphatase dephosphorylates PGP to form phosphatidylglycerol (PG). Last, cardiolipin synthase catalyzes the synthesis of cardiolipin by transferring a phosphatidyl group from a second CDP-diacylglycerol to PG. It requires a divalent metal cation cofactor. Newly synthesized cardiolipins undergo remodeling, a process carried out by the enzyme tafazzin. A mutated tafazzin gene disrupts this post-synthetic remodeling and causes Barth syndrome (BTHS), an X-linked human disease (PMID: 16973164). BTHS patients seem to lack acyl specificity and consequently, many potential cardiolipin species can exist (PMID: 16226238).

## Proteins
Phosphatidate cytidylyltransferase 2 (CDS2, O95674); Cardiolipin synthase (CRLS1, Q9UJA2); CDP-diacylglycerol--glycerol-3-phosphate 3-phosphatidyltransferase, mitochondrial (PGS1, Q32NB8); Glycerol-3-phosphate acyltransferase 1, mitochondrial (GPAM, Q9HCL2); Glycerol-3-phosphate dehydrogenase [NAD(+)], cytoplasmic (GPD1, P21695); Phosphatidylglycerophosphatase and protein-tyrosine phosphatase 1 (PTPMT1, Q8WUK0); 1-acyl-sn-glycerol-3-phosphate acyltransferase epsilon (AGPAT5, Q9NUQ2)

## Metabolites
Anteisopentadecanoyl-CoA; CDP-DG(i-12:0/a-15:0); CDP-DG(i-22:0/a-25:0); CL(i-12:0/a-15:0/i-22:0/a-25:0); Coenzyme A; Cytidine monophosphate; Cytidine triphosphate; Dihydroxyacetone phosphate; Glycerol 3-phosphate; Hydrogen Ion; Isododecanoyl-CoA; LPA(i-12:0/0:0); NAD; NADH; PA(i-12:0/a-15:0); PG(i-12:0/a-15:0); PGP(i-12:0/a-15:0); Phosphate; Pyrophosphate; Water

## Reactions and transport
1. NADH + Dihydroxyacetone phosphate + Hydrogen Ion => NAD + Glycerol 3-phosphate; catalyst: Glycerol-3-phosphate dehydrogenase [NAD(+)], cytoplasmic (GPD1)
2. Isododecanoyl-CoA + Glycerol 3-phosphate => Coenzyme A + LPA(i-12:0/0:0); catalyst: Glycerol-3-phosphate acyltransferase 1, mitochondrial (GPAM)
3. LPA(i-12:0/0:0) + Anteisopentadecanoyl-CoA => Coenzyme A + PA(i-12:0/a-15:0); catalyst: 1-acyl-sn-glycerol-3-phosphate acyltransferase epsilon (AGPAT5)
4. Cytidine triphosphate + PA(i-12:0/a-15:0) => CDP-DG(i-12:0/a-15:0) + Pyrophosphate; catalyst: Phosphatidate cytidylyltransferase 2 (CDS2); EC 2.7.7.41
5. CDP-DG(i-12:0/a-15:0) + Glycerol 3-phosphate => Cytidine monophosphate + PGP(i-12:0/a-15:0); catalyst: CDP-diacylglycerol--glycerol-3-phosphate 3-phosphatidyltransferase, mitochondrial (PGS1); EC 2.7.8.5
6. Water + PGP(i-12:0/a-15:0) => PG(i-12:0/a-15:0) + Phosphate; catalyst: Phosphatidylglycerophosphatase and protein-tyrosine phosphatase 1 (PTPMT1)
7. PG(i-12:0/a-15:0) + CDP-DG(i-22:0/a-25:0) => Cytidine monophosphate + CL(i-12:0/a-15:0/i-22:0/a-25:0); catalyst: Cardiolipin synthase (CRLS1)

## Linked pathways
Glycolysis via Dihydroxyacetone phosphate

## References
PMID 16678169, PMID 21173190, PMID 22409430, PMID 18238778, PMID 16460752, PMID 24549054, PMID 7772607, PMID 14702039, PMID 17974005